A KEGG organism pathway
Organism: Dokdonia sp. MED134 (Prokaryotes > Bacteria > Bacteroidota > Dokdonia)
The steps and any description are KEGG's general ones. This genome's genes are matched to them by orthology.

Reaction sequence 1:
(1) L-Methionine => S-Adenosyl-L-methionine. Orthophosphate + Diphosphate + S-Adenosyl-L-methionine <=> ATP + L-Methionine + H2O (R00177, EC 2.5.1.6). Catalysed by S-adenosylmethionine synthetase: metK (MED134_00225).
(2) S-Adenosyl-L-methionine => S-Adenosyl-L-homocysteine. S-Adenosyl-L-methionine + DNA cytosine <=> S-Adenosyl-L-homocysteine + 5-Methylcytosine in DNA (R04858, EC 2.1.1.37). Catalysed by DNA (cytosine-5)-methyltransferase 1: dcm (MED134_01595).
(3) S-Adenosyl-L-homocysteine => L-Homocysteine. S-Adenosyl-L-homocysteine + H2O <=> Adenosine + L-Homocysteine (R00192, EC 3.13.2.1). Catalysed by adenosylhomocysteinase: ahcY (MED134_10296).
(4) L-Serine + L-Homocysteine => L-Cystathionine. L-Serine + L-Homocysteine <=> L-Cystathionine + H2O (R01290, EC 4.2.1.22). Catalysed by cystathionine beta-synthase: MED134_14476, MED134_14792.

Reaction sequence 2 (genes listed for only part of it):
(1) Tetrahydrofolate <=> 5,10-Methylenetetrahydrofolate. 5,10-Methylenetetrahydrofolate + Glycine + H2O <=> Tetrahydrofolate + L-Serine (R00945, EC 2.1.2.1). Catalysed by glycine hydroxymethyltransferase: glyA (MED134_06589).
(2) 5,10-Methylenetetrahydrofolate <=> 5,10-Methenyltetrahydrofolate. 5,10-Methylenetetrahydrofolate + NADP+ <=> 5,10-Methenyltetrahydrofolate + NADPH (R01220, EC 1.5.1.5). Catalysed by methylenetetrahydrofolate dehydrogenase (NADP+) / methenyltetrahydrofolate cyclohydrolase: folD (MED134_03884).
(3) 5,10-Methenyltetrahydrofolate <=> 10-Formyltetrahydrofolate. 5,10-Methenyltetrahydrofolate + H2O <=> 10-Formyltetrahydrofolate + H+ (R01655, EC 3.5.4.9). Catalysed by methylenetetrahydrofolate dehydrogenase (NADP+) / methenyltetrahydrofolate cyclohydrolase: folD.
(4) 10-Formyltetrahydrofolate <=> Tetrahydrofolate. Reaction R00943. No gene is listed for this step.

Further reactions:
  5-Methyltetrahydrofolate <=> Tetrahydrofolate. 5-Methyltetrahydrofolate + L-Homocysteine <=> Tetrahydrofolate + L-Methionine (R00946, EC 2.1.1.13). Catalysed by 5-methyltetrahydrofolate--homocysteine methyltransferase: MED134_00245, metH (MED134_00250).
  Tetrahydrofolate <=> 5,10-Methylenetetrahydrofolate. [Protein]-S8-aminomethyldihydrolipoyllysine + Tetrahydrofolate <=> Dihydrolipoylprotein + 5,10-Methylenetetrahydrofolate + Ammonia (R04125, EC 2.1.2.10). Catalysed by glycine cleavage system T protein (aminomethyltransferase): gcvT (MED134_07299).
  5,10-Methylenetetrahydrofolate <=> Dihydrofolate. dUMP + 5,10-Methylenetetrahydrofolate <=> Dihydrofolate + dTMP (R02101, EC 2.1.1.45). Catalysed by thymidylate synthase: thyA (MED134_00105).
  Dihydrofolate <=> Tetrahydrofolate. Tetrahydrofolate + NAD+ <=> Dihydrofolate + NADH + H+ (R00936, EC 1.5.1.3). Catalysed by dihydrofolate reductase: folA (MED134_00060).
  Dihydrofolate <=> Tetrahydrofolate. Tetrahydrofolate + NADP+ <=> Dihydrofolate + NADPH + H+ (R00939, EC 1.5.1.3). Catalysed by dihydrofolate reductase: folA.
  5,10-Methylenetetrahydrofolate => 5-Methyltetrahydrofolate. 5-Methyltetrahydrofolate + NAD+ <=> 5,10-Methylenetetrahydrofolate + NADH + H+ (R07168, EC 1.5.1.54). Catalysed by methylenetetrahydrofolate reductase (NADH): metF (MED134_00255).
  5,10-Methenyltetrahydrofolate => Folinic acid. Folinic acid <=> 5,10-Methenyltetrahydrofolate + H2O (R02300, EC 2.1.2.10). Catalysed by glycine cleavage system T protein (aminomethyltransferase): gcvT.
  Folinic acid => 5,10-Methenyltetrahydrofolate. ATP + Folinic acid + H+ <=> ADP + Orthophosphate + 5,10-Methenyltetrahydrofolate (R02301, EC 6.3.3.2). Catalysed by 5-formyltetrahydrofolate cyclo-ligase: MED134_09011.
  5,10-Methenyltetrahydrofolate => Tetrahydrofolate. 5'-Phosphoribosylglycinamide + 5,10-Methenyltetrahydrofolate + H2O <=> 5'-Phosphoribosyl-N-formylglycinamide + Tetrahydrofolate (R04326, EC 2.1.2.2). Catalysed by phosphoribosylglycinamide formyltransferase 1: purN (MED134_09076).
  10-Formyltetrahydrofolate => Tetrahydrofolate. 10-Formyltetrahydrofolate + H2O <=> Formate + Tetrahydrofolate (R00944, EC 3.5.1.10). Catalysed by formyltetrahydrofolate deformylase: purU (MED134_03584).
  10-Formyltetrahydrofolate <=> Tetrahydrofolate. 10-Formyltetrahydrofolate + 5'-Phosphoribosylglycinamide <=> Tetrahydrofolate + 5'-Phosphoribosyl-N-formylglycinamide (R04325, EC 2.1.2.2). Catalysed by phosphoribosylglycinamide formyltransferase 1: purN.
  10-Formyltetrahydrofolate <=> Tetrahydrofolate. 10-Formyltetrahydrofolate + 1-(5'-Phosphoribosyl)-5-amino-4-imidazolecarboxamide <=> Tetrahydrofolate + 1-(5'-Phosphoribosyl)-5-formamido-4-imidazolecarboxamide (R04560, EC 2.1.2.3). Catalysed by phosphoribosylaminoimidazolecarboxamide formyltransferase / IMP cyclohydrolase: MED134_01065.
  Folate => Tetrahydrofolate. Tetrahydrofolate + 2 NAD+ <=> Folate + 2 NADH + 2 H+ (R00937, EC 1.5.1.3). Catalysed by dihydrofolate reductase: folA.
  Folate => Tetrahydrofolate. Tetrahydrofolate + 2 NADP+ <=> Folate + 2 NADPH + 2 H+ (R00940, EC 1.5.1.3). Catalysed by dihydrofolate reductase: folA.
  Folate <=> Dihydrofolate. Dihydrofolate + NAD+ <=> Folate + NADH + H+ (R02235, EC 1.5.1.3). Catalysed by dihydrofolate reductase: folA.
  Folate <=> Dihydrofolate. Dihydrofolate + NADP+ <=> Folate + NADPH + H+ (R02236, EC 1.5.1.3). Catalysed by dihydrofolate reductase: folA.

Other genes on the map:
  gcvP (MED134_12136): glycine dehydrogenase [K00281; EC 1.4.4.2]
  lpdA (MED134_02820): dihydrolipoyl dehydrogenase [K00382; EC 1.8.1.4]
  lpd (MED134_14296): dihydrolipoamide dehydrogenase [K00382; EC 1.8.1.4]
  gcvH (MED134_11461): glycine cleavage system H protein [K02437]

The pathway described above: One carbon pool by folate - Dokdonia sp. MED134
KEGG pathway dok00670
Class: Metabolism > Metabolism of cofactors and vitamins

Modules complete in this genome:
  Methionine degradation (M00035)
  Glycine cleavage system (M00621)
